A KEGG organism pathway
Organism: Staphylococcus aureus 502A (Prokaryotes > Bacteria > Bacilli > Staphylococcus)
Derived from the reference map by orthology, which does not show that the pathway is active here.

Interactions and regulation (reference wiring, genes placed by orthology):
* CH52_00465 [ptsI] activates CH52_00470 [ptsH] by phosphorylation.
* CH52_00470 [ptsH] activates CH52_11955 [crr], CH52_10480 [nagE], the complex of CH52_04515 [malX] + CH52_11955 [crr], CH52_04760 [scrA]/CH52_07090 [scrA], the complex of CH52_03480 [treB] + CH52_11955 [crr], the complex of CH52_07995 [lacE] + CH52_07990 [lacF], CH52_08195 [cmtB]/CH52_08205 [mtlA], the complex of CH52_04495 [gatB] + gatC + CH52_04500 [gatA], the complex of CH52_04080 [ulaA] + CH52_04070 [ulaC] + CH52_04075 [ulaB], CH52_04775 [ptsG]/CH52_06310 [ptsG] and CH52_05800 [manP] by phosphorylation.
* CH52_11955 [crr] is linked to D-Glucose 6-phosphate (relation type not given).
* CH52_04775 [ptsG]/CH52_06310 [ptsG] is linked to D-Glucose 6-phosphate (relation type not given).
* CH52_10480 [nagE] is linked to N-Acetyl-D-glucosamine 6-phosphate (relation type not given).
* The complex of CH52_04515 [malX] + CH52_11955 [crr] is linked to Maltose 6'-phosphate/D-Glucose 6-phosphate (relation type not given).
* CH52_04760 [scrA]/CH52_07090 [scrA] is linked to Sucrose 6-phosphate (relation type not given).
* CH52_11955 [crr] is linked to Arbutin 6-phosphate/Salicin 6-phosphate/6-Phospho-beta-D-glucosyl-(1,4)-D-glucose (relation type not given).
* CH52_11955 [crr] is linked to N-Acetylmuramic acid 6-phosphate (relation type not given).
* The complex of CH52_03480 [treB] + CH52_11955 [crr] is linked to alpha,alpha'-Trehalose 6-phosphate (relation type not given).
* The complex of CH52_04495 [gatB] + gatC + CH52_04500 [gatA] is linked to Galactitol 1-phosphate (relation type not given).
* CH52_05800 [manP] activates D-Mannose 6-phosphate by phosphorylation.
* CH52_08195 [cmtB]/CH52_08205 [mtlA] is linked to D-Mannitol 1-phosphate (relation type not given).
* The complex of CH52_07995 [lacE] + CH52_07990 [lacF] is linked to Lactose 6'-phosphate (relation type not given).
* The complex of CH52_04080 [ulaA] + CH52_04070 [ulaC] + CH52_04075 [ulaB] is linked to L-Ascorbate 6-phosphate (relation type not given).
* CH52_00470 [ptsH] activates CH52_02265 [fruA] by phosphorylation.
* D-Glucose is linked to CH52_11955 [crr] (relation type not given).
* CH52_02270 [fruK] is linked to beta-D-Fructose 1,6-bisphosphate (relation type not given).
* N-Acetyl-D-glucosamine is linked to CH52_10480 [nagE] (relation type not given).
* Maltose/D-Glucose is linked to the complex of CH52_04515 [malX] + CH52_11955 [crr] (relation type not given).
* D-Glucose/D-Glucoside is linked to CH52_04775 [ptsG]/CH52_06310 [ptsG] (relation type not given).
* Sucrose is linked to CH52_04760 [scrA]/CH52_07090 [scrA] (relation type not given).
* Arbutin/Salicin/Cellobiose is linked to CH52_11955 [crr] (relation type not given).
* alpha,alpha-Trehalose is linked to the complex of CH52_03480 [treB] + CH52_11955 [crr] (relation type not given).
* N-Acetylmuramate is linked to CH52_11955 [crr] (relation type not given).
* Galactitol is linked to the complex of CH52_04495 [gatB] + gatC + CH52_04500 [gatA] (relation type not given).
* Lactose is linked to the complex of CH52_07995 [lacE] + CH52_07990 [lacF] (relation type not given).
* Mannitol is linked to CH52_08195 [cmtB]/CH52_08205 [mtlA] (relation type not given).
* D-Mannose activates CH52_05800 [manP] by phosphorylation.
* Ascorbate is linked to the complex of CH52_04080 [ulaA] + CH52_04070 [ulaC] + CH52_04075 [ulaB] (relation type not given).

Genes:
* CH52_00465: phosphoenolpyruvate-protein phosphotransferase [K08483; EC 2.7.3.9]
* CH52_00470: phosphocarrier protein HPr [K02784]
* CH52_04775: PTS system glucose-specific transporter subunit IICBA [K20118; EC 2.7.1.199]
* CH52_06310: PTS system glucose-specific transporter subunit IICBA [K20118; EC 2.7.1.199]
* CH52_11955: PTS glucose transporter subunit IIA [K02777; EC 2.7.1.-]
* CH52_10480: PTS glucose transporter subunit IIBC [K02804; EC 2.7.1.193]
* CH52_04515: PTS glucose transporter subunit IIB [K02791; EC 2.7.1.199, 2.7.1.208]
* CH52_04760: permease [K02810; EC 2.7.1.211]
* CH52_07090: PTS system trehalose-specific transporter subunits IIBC [K02810; EC 2.7.1.211]
* CH52_07355: PTS alpha-glucoside transporter subunit IIBC [K02750; EC 2.7.1.208, 2.7.1.-]
* CH52_03480: trehalose permease IIC protein [K02819; EC 2.7.1.201]
* CH52_05800: PTS mannose transporter subunit IIABC [K25814; EC 2.7.1.191]
* CH52_08195: PTS mannitol transporter subunit IIA [K02798; EC 2.7.1.197]
* CH52_08205: PTS mannitol transferase subunit IIB [K02800; EC 2.7.1.197]
* CH52_07990: PTS system lactose-specific transporter subunit IIA [K02786; EC 2.7.1.207]
* CH52_07995: PTS system lactose-specific transporter subunits IICB [K02788; EC 2.7.1.207]
* CH52_04500: PTS sugar transporter subunit IIA [K02773; EC 2.7.1.200]
* CH52_04495: PTS galactitol transporter subunit IIB [K02774; EC 2.7.1.200]
* gatC (CH52_04490): PTS system galactitol-specific transporter subunit IIC [K02775]
* CH52_04070: PTS ascorbate transporter subunit IIA [K02821; EC 2.7.1.194]
* CH52_04075: PTS lactose transporter subunit IIB [K02822; EC 2.7.1.194]
* CH52_04080: PTS beta-glucoside transporter subunit IIBC [K03475]
* CH52_02265: PTS fructose transporter subunit IIC [K02770; EC 2.7.1.202]
* CH52_02270: phosphofructokinase [K00882; EC 2.7.1.56]

The pathway described above: Phosphotransferase system (PTS) - Staphylococcus aureus 502A
KEGG pathway saud02060
Class: Environmental Information Processing > Membrane transport
